One subsystem of faecalibacterium_taiwanense (brovolia/bacmodel), a genome-scale metabolic model of Faecalibacterium taiwanense: 13 reactions and 3 genes.

1. Adenosine aminohydrolase, EC 3.5.4.4
   H2O + H+ + Adenosine => NH3 + Inosine  (cytosol)
   KEGG R01560; MetaNetX MNXR95432

2. inosine:phosphate alpha-D-ribosyltransferase, EC 2.4.2.1
   Phosphate + Inosine <=> Ribose 1-phosphate + HYXN  (cytosol)
   Genes: scaffold2_size492260_137 or scaffold2_size492260_248
   KEGG R01863; MetaNetX MNXR103347

3. Deoxyinosine:orthophosphate ribosyltransferase, EC 2.4.2.2, 2.4.2.4
   Phosphate + Deoxyinosine <=> HYXN + deoxyribose-1-phosphate  (cytosol)
   Genes: scaffold2_size492260_137 or scaffold2_size492260_248 or scaffold2_size492260_254
   KEGG R02748; MetaNetX MNXR103348

4. Deoxyguanosine:orthophosphate ribosyltransferase, EC 2.4.2.2, 2.4.2.4
   Phosphate + Deoxyguanosine <=> Guanine + deoxyribose-1-phosphate  (cytosol)
   Genes: scaffold2_size492260_137 or scaffold2_size492260_248 or scaffold2_size492260_254
   KEGG R01969; MetaNetX MNXR103346

5. guanosine:phosphate alpha-D-ribosyltransferase, EC 2.4.2.1
   Phosphate + Guanosine <=> Ribose 1-phosphate + Guanine  (cytosol)
   Genes: scaffold2_size492260_137 or scaffold2_size492260_248
   KEGG R02147; MetaNetX MNXR103345

6. Adenosine:phosphate alpha-D-ribosyltransferase, EC 2.4.2.1
   Phosphate + Adenosine <=> Adenine + Ribose 1-phosphate  (cytosol)
   Genes: scaffold2_size492260_137 or scaffold2_size492260_248
   KEGG R01561; MetaNetX MNXR103343

7. Deoxyadenosine:orthophosphate ribosyltransferase, EC 2.4.2.1
   Phosphate + Deoxyadenosine <=> Adenine + deoxyribose-1-phosphate  (cytosol)
   Genes: scaffold2_size492260_137 or scaffold2_size492260_248
   KEGG R02557; MetaNetX MNXR103344

8. deoxyuridine:orthophosphate 2-deoxy-D-ribosyltransferase, EC 2.4.2.2, 2.4.2.4
   Phosphate + Deoxyuridine <=> Uracil + deoxyribose-1-phosphate  (cytosol)
   Genes: scaffold2_size492260_137 or scaffold2_size492260_248 or scaffold2_size492260_254
   KEGG R02484; MetaNetX MNXR97818

9. purine-nucleoside:phosphate ribosyltransferase, EC 2.4.2.1
   Phosphate + Nebularine <=> Ribose 1-phosphate + Purine  (cytosol)
   Genes: scaffold2_size492260_137 or scaffold2_size492260_248
   KEGG R08368; MetaNetX MNXR103350

10. N-Ribosylnicotinamide:orthophosphate ribosyltransferase, EC 2.4.2.1
   Phosphate + N-Ribosylnicotinamide => H+ + Ribose 1-phosphate + Nicotinamide  (cytosol)
   Genes: scaffold2_size492260_137 or scaffold2_size492260_248
   KEGG R02294; MetaNetX MNXR103048

11. Nicotinate D-ribonucleoside:orthophosphate ribosyltransferase, EC 2.4.2.1
   Phosphate + Nicotinate D-ribonucleoside => H+ + Ribose 1-phosphate + Niacin  (cytosol)
   Genes: scaffold2_size492260_137 or scaffold2_size492260_248
   KEGG R02295; MetaNetX MNXR102011

12. Xanthosine:orthophosphate ribosyltransferase, EC 2.4.2.1
   Phosphate + Xanthosine => Ribose 1-phosphate + XAN  (cytosol)
   Genes: scaffold2_size492260_137 or scaffold2_size492260_248
   KEGG R02297; MetaNetX MNXR103349

13. Deoxyadenosine aminohydrolase, EC 3.5.4.4
   H2O + H+ + Deoxyadenosine => NH3 + Deoxyinosine  (cytosol)
   KEGG R02556; MetaNetX MNXR97076

Genes: scaffold2_size492260_137, scaffold2_size492260_248, scaffold2_size492260_254

Subsystem: adenosine nucleotides degradation II